Organism: Rattus norvegicus
Category: Metabolic

Summary
A triglyceride (TG, triacylglycerol, TAG, or triacylglyceride) is an ester derived from glycerol and three fatty acids. Triglycerides are the main constituents of body fat in humans and other animals, as well as vegetable fat. They are also present in the blood to enable the bidirectional transference of adipose fat and blood glucose from the liver, and are a major component of human skin oils (Wikipedia). De novo biosynthesis of triglycerides is also known as the phosphatidic acid pathway, and it is mainly associated with the liver and adipose tissue. All membrane-localized enzymes are coloured dark green in the image. First, dihydroxyacetone phosphate (or glycerone phosphate) from glycolysis is used by the cytosolic enzyme glycerol-3-phosphate dehydrogenase [NAD(+)] to synthesize sn-glycerol 3-phosphate. Second, the mitochondrial outer membrane enzyme glycerol-3-phosphate acyltransferase esterifies an acyl-group to the sn-1 position of sn-glycerol 3-phosphate to form 1-acyl-sn-glycerol 3-phosphate (lysophosphatidic acid or LPA). The next three steps are localized to the endoplasmic reticulum membrane. The enzyme 1-acyl-sn-glycerol-3-phosphate acyltransferase converts LPA into phosphatidic acid (1,2-diacyl-sn-glycerol 3-phosphate) by esterifying an acyl-group to the sn-2 position of the glycerol backbone. Next, magnesium-dependent phosphatidate phosphatase catalyzes the conversion of phosphatidic acid into diacylglycerol. Last, the enzyme diacylglycerol O-acyltransferase synthesizes triacylglycerol from diacylglycerol and a fatty acyl-CoA.

Reactions and transport
1. NADH + Dihydroxyacetone phosphate + Hydrogen Ion => NAD + Glycerol 3-phosphate; catalyst: Glycerol-3-phosphate dehydrogenase [NAD(+)], cytoplasmic (Gpd1l)
2. alpha-Linolenoyl-CoA + Glycerol 3-phosphate => Coenzyme A + LPA(18:3(9Z,12Z,15Z)/0:0); catalyst: Glycerol-3-phosphate acyltransferase 2, mitochondrial (Gpat2)
3. Transport: LPA(18:3(9Z,12Z,15Z)/0:0) [Mitochondrial Outer Membrane] => LPA(18:3(9Z,12Z,15Z)/0:0) [Endoplasmic Reticulum Membrane]
4. LPA(18:3(9Z,12Z,15Z)/0:0) + Eicosadienoyl-CoA => Coenzyme A + PA(18:3(9Z,12Z,15Z)/20:2(11Z,14Z)); catalyst: 1-acylglycerol-3-phosphate O-acyltransferase 1
5. Water + PA(18:3(9Z,12Z,15Z)/20:2(11Z,14Z)) => DG(18:3(9Z,12Z,15Z)/20:2(11Z,14Z)/0:0) + Phosphate; catalyst: Lipin 2
6. DG(18:3(9Z,12Z,15Z)/20:2(11Z,14Z)/0:0) + Erucoyl-CoA => Coenzyme A + TG(18:3(9Z,12Z,15Z)/20:2(11Z,14Z)/22:1(13Z)); catalyst: Diacylglycerol O-acyltransferase (Dgat1)

Linked pathways
Glycolysis via Dihydroxyacetone phosphate

Proteins
Glycerol-3-phosphate dehydrogenase [NAD(+)] (Gpd1l, D3ZAP9); Glycerol-3-phosphate acyltransferase 2, mitochondrial (Gpat2, D3ZI76); 1-acylglycerol-3-phosphate O-acyltransferase 1; Lipin 2; Diacylglycerol O-acyltransferase 1 (Dgat1, Q9ERM3)

Metabolites
Coenzyme A; DG(18:3(9Z,12Z,15Z)/20:2(11Z,14Z)/0:0); Dihydroxyacetone phosphate; Eicosadienoyl-CoA; Erucoyl-CoA; Glycerol 3-phosphate; Hydrogen Ion; LPA(18:3(9Z,12Z,15Z)/0:0); NAD; NADH; PA(18:3(9Z,12Z,15Z)/20:2(11Z,14Z)); Phosphate; TG(18:3(9Z,12Z,15Z)/20:2(11Z,14Z)/22:1(13Z)); Water; alpha-Linolenoyl-CoA

Pathway: De Novo Triacylglycerol Biosynthesis TG(18:3(9Z,12Z,15Z)/20:2(11Z,14Z)/22:1(13Z)) (SMP0091172, PW092192)